Published model iND750: NAD Biosynthesis
Organism: Saccharomyces cerevisiae S288C
10 reactions and 9 genes.
The model file names no subsystems; reactions are grouped by the subsystem or pathway that their identifiers have in BiGG, VMH, KEGG or MetaCyc, so a group may be only a fragment of its pathway.

1. NAD diphosphatase, peroxisomal (NADDPp), EC 3.6.1.22, 3.6.1.9
   H2O + NAD+ -> AMP + 2 H+ + NMN  (peroxisome)
   Genes: NPY1

2. NAD kinase, mitochondrial (NADKm), EC 2.7.1.23
   ATP + NAD+ -> ADP + H+ + NADP+  (mitochondria)
   Genes: YEF1 or POS5 or UTR1

3. NAD nucleosidase, mitochondrial (NADNm), EC 3.2.2.5, 3.2.2.6, 3.5.1.-
   H2O + NAD+ -> ADPribose + H+ + Nicotinamide  (mitochondria)

4. nicotinamidase, reversible, mitochondrial (NNAMrm), EC 3.5.1.19
   H2O + Nicotinamide <-> Nicotinate + Ammonium  (mitochondria)
   Genes: PNC1

5. NAPRTase, mitochondrial (NAPRTm), EC 2.4.2.11
   H+ + Nicotinate + 5-Phospho-alpha-D-ribose 1-diphosphate -> Nicotinate D-ribonucleotide + Diphosphate  (mitochondria)
   Genes: NPT1

6. NADP phosphatase (NADPPPSm), EC 3.1.3.-, 3.1.3.1, 3.1.3.2
   H2O + NADP+ -> NAD+ + Phosphate  (mitochondria)

7. NAD synthase (nh3), mitochondrial (NADS1m), EC 6.3.1.5, 6.3.5.1
   ATP + Deamino-NAD+ + Ammonium -> AMP + H+ + NAD+ + Diphosphate  (mitochondria)
   Genes: QNS1

8. nicotinate-nucleotide diphosphorylase (carboxylating), mitochondrial (NNDPRm), EC 2.4.2.19
   2 H+ + 5-Phospho-alpha-D-ribose 1-diphosphate + Quinolinate -> CO2 + Nicotinate D-ribonucleotide + Diphosphate  (mitochondria)
   Genes: BNA6

9. purine-nucleoside phosphorylase (Adenosine), mitochondrial (PUNP1m), EC 2.4.2.1
   Adenosine + Phosphate <-> Adenine + alpha-D-Ribose 1-phosphate  (mitochondria)
   Genes: PNP1

10. purine-nucleoside phosphorylase (Guanosine), mitochondrial (PUNP3m), EC 2.4.2.1, 2.4.2.15
   Guanosine + Phosphate <-> Guanine + alpha-D-Ribose 1-phosphate  (mitochondria)
   Genes: PNP1

Genes: NPY1, YEF1, POS5, UTR1, QNS1, NPT1, PNC1, BNA6, PNP1